# De Novo Triacylglycerol Biosynthesis TG(a-25:0/a-25:0/i-22:0) (SMP0039256, PW040160)

Organism: Homo sapiens
Category: Metabolic

## Summary
A triglyceride (TG, triacylglycerol, TAG, or triacylglyceride) is an ester derived from glycerol and three fatty acids. Triglycerides are the main constituents of body fat in humans and other animals, as well as vegetable fat. They are also present in the blood to enable the bidirectional transference of adipose fat and blood glucose from the liver, and are a major component of human skin oils. (Wikipedia) De novo biosynthesis of triglycerides is also known as the phosphatidic acid pathway, and it is mainly associated with the liver and adipose tissue. All membrane-localized enzymes are coloured dark green in the image. First, dihydroxyacetone phosphate (or glycerone phosphate) from glycolysis is used by the cytosolic enzyme glycerol-3-phosphate dehydrogenase [NAD(+)] to synthesize sn-glycerol 3-phosphate. Second, the mitochondrial outer membrane enzyme glycerol-3-phosphate acyltransferase esterifies an acyl-group to the sn-1 position of sn-glycerol 3-phosphate to form 1-acyl-sn-glycerol 3-phosphate (lysophosphatidic acid or LPA). The next three steps are localized to the endoplasmic reticulum membrane. The enzyme 1-acyl-sn-glycerol-3-phosphate acyltransferase converts LPA into phosphatidic acid (1,2-diacyl-sn-glycerol 3-phosphate) by esterifying an acyl-group to the sn-2 position of the glycerol backbone. Next, magnesium-dependent phosphatidate phosphatase catalyzes the conversion of phosphatidic acid into diacylglycerol. Last, the enzyme diacylglycerol O-acyltransferase synthesizes triacylglycerol from diacylglycerol and a fatty acyl-CoA.

## Reactions
1. NADH + Dihydroxyacetone phosphate + Hydrogen Ion => NAD + Glycerol 3-phosphate; catalyst: Glycerol-3-phosphate dehydrogenase [NAD(+)], cytoplasmic (GPD1)
2. Anteisopentacosanoyl-CoA + Glycerol 3-phosphate => Coenzyme A + LPA(a-25:0/0:0); catalyst: Glycerol-3-phosphate acyltransferase 1, mitochondrial (GPAM)
3. LPA(a-25:0/0:0) + Anteisopentacosanoyl-CoA => Coenzyme A + PA(a-25:0/a-25:0); catalyst: 1-acyl-sn-glycerol-3-phosphate acyltransferase alpha (AGPAT1)
4. Water + PA(a-25:0/a-25:0) => DG(a-25:0/a-25:0/0:0) + Phosphate; catalyst: Phosphatidate phosphatase LPIN1 (LPIN1)
5. DG(a-25:0/a-25:0/0:0) + Isodocosanoyl-CoA => Coenzyme A + TG(a-25:0/a-25:0/i-22:0); catalyst: Diacylglycerol O-acyltransferase 1 (DGAT1)

## Linked pathways
Glycolysis via Dihydroxyacetone phosphate

## Proteins
Glycerol-3-phosphate acyltransferase 1, mitochondrial (GPAM, Q9HCL2); Glycerol-3-phosphate dehydrogenase [NAD(+)], cytoplasmic (GPD1, P21695); 1-acyl-sn-glycerol-3-phosphate acyltransferase alpha (AGPAT1, Q99943); Diacylglycerol O-acyltransferase 1 (DGAT1, O75907); Phosphatidate phosphatase LPIN1 (LPIN1, Q14693)

## Metabolites
Anteisopentacosanoyl-CoA; Coenzyme A; DG(a-25:0/a-25:0/0:0); Dihydroxyacetone phosphate; Glycerol 3-phosphate; Hydrogen Ion; Isodocosanoyl-CoA; LPA(a-25:0/0:0); NAD; NADH; PA(a-25:0/a-25:0); Phosphate; TG(a-25:0/a-25:0/i-22:0); Water

## References
PMID 18238778, PMID 21873652, PMID 16214399, PMID 8944226, PMID 24549054, PMID 7772607, PMID 14702039, PMID 17974005